One subsystem of Diaphorobacter-nitroreducens (paromita98/RECONSTRUCTION-OF-GENOME-SCALE-METABOLIC-MODEL), a genome-scale metabolic model of Diaphorobacter nitroreducens: 5 reactions and 2 genes.

- CTP + L-Cysteine + 4-phosphopantothenate → PPi + 2 H+ + CMP + (R)-4'-Phosphopantothenoyl-L-cysteine in the cytosol. (R)-4'-Phosphopantothenate:L-cysteine ligase (EC 6.3.2.5), encoded by NZ_CP016278_1_2242408_2241221.
- H+ + (R)-4'-Phosphopantothenoyl-L-cysteine → CO2 + Phosphopantetheine in the cytosol. N-[(R)-4'-Phosphopantothenoyl]-L-cysteine carboxy-lyase (EC 4.1.1.36), encoded by NZ_CP016278_1_2242408_2241221.
- ATP + Phosphopantetheine ⇌ PPi + Dephospho-CoA in the cytosol. ATP:pantetheine-4'-phosphate adenylyltransferase (EC 2.7.7.3), encoded by NZ_CP016278_1_3964377_3964871.
- ATP + Dephospho-CoA → H+ + ADP + CoA in the cytosol. ATP:dephospho-CoA 3'-phosphotransferase (EC 2.7.1.24), no gene assigned.
- ATP + L-Cysteine + 4-phosphopantothenate → PPi + 2 H+ + AMP + (R)-4'-Phosphopantothenoyl-L-cysteine in the cytosol. (R)-4'-Phosphopantothenate:L-cysteine ligase (EC 6.3.2.5), encoded by NZ_CP016278_1_2242408_2241221.

Genes: NZ_CP016278_1_3964377_3964871, NZ_CP016278_1_2242408_2241221

Subsystem: coenzyme A biosynthesis I (prokaryotic)